Folate biosynthesis in Ligilactobacillus salivarius
Subsystem of Lactobacillus salivarius strain SGL 03 (Tjmoutinho/Lactobacillus), a genome-scale metabolic model of Ligilactobacillus salivarius. It holds 7 reactions and 3 genes.
The model file names no subsystems; reactions are grouped by the subsystem or pathway that their identifiers have in BiGG, VMH, KEGG or MetaCyc, so a group may be only a fragment of its pathway.

1. GTP 8,9-hydrolase (rxn00302_c), EC 3.5.4.16
   H2O + GTP → Formamidopyrimidine nucleoside triphosphate  (cytosol)
   Genes: 1624__SBML_DOTrSBML_DOT__peg_._956

2. formamidopyrimidine nucleoside triphosphate amidohydrolase (rxn03419_c), EC 3.5.4.16
   H2O + Formamidopyrimidine nucleoside triphosphate ⇌ Formate + H+ + 2,5-Diaminopyrimidine nucleoside triphosphate  (cytosol)
   Genes: 1624__SBML_DOTrSBML_DOT__peg_._956

3. 2,5-Diaminopyrimidine nucleoside triphosphate mutase (rxn03421_c), EC 3.5.4.16
   2,5-Diaminopyrimidine nucleoside triphosphate ⇌ 2,5-Diamino-6-(5'-triphosphoryl-3',4'-trihydroxy-2'-oxopentyl)- amino-4-oxopyrimidine  (cytosol)
   Genes: 1624__SBML_DOTrSBML_DOT__peg_._956

4. 2-Amino-4-hydroxy-6-(erythro-1,2,3-trihydroxypropyl) dihydropteridine triphosphate hydrolase (rxn03174_c), EC 3.5.4.16
   2,5-Diamino-6-(5'-triphosphoryl-3',4'-trihydroxy-2'-oxopentyl)- amino-4-oxopyrimidine → H2O + 7,8-Dihydroneopterin 3'-triphosphate  (cytosol)
   Genes: 1624__SBML_DOTrSBML_DOT__peg_._956

5. 2-Amino-4-hydroxy-6-(erythro-1,2,3-trihydroxypropyl) dihydropteridine triphosphate phosphohydrolase (alkaline optimum) (rxn03167_c), EC 3.1.3.1
   3 H2O + 7,8-Dihydroneopterin 3'-triphosphate → 3 Phosphate + 3 H+ + Dihydroneopterin  (cytosol)
   Genes: 1624__SBML_DOTrSBML_DOT__peg_._1894

6. 7,8-dihydropteroate:L-glutamate ligase (ADP-forming) (rxn01603_c), EC 6.3.2.12, 6.3.2.17
   ATP + L-Glutamate + Dihydropteroate → ADP + Phosphate + H+ + Dihydrofolate  (cytosol)
   Genes: 1624__SBML_DOTrSBML_DOT__peg_._839 and 1624__SBML_DOTrSBML_DOT__peg_._839

7. Tetrahydrofolate:L-glutamate gamma-ligase (ADP-forming) (rxn00689_c), EC 6.3.2.17
   ATP + L-Glutamate + Tetrahydrofolate → ADP + Phosphate + H+ + THF-L-glutamate  (cytosol)
   Genes: 1624__SBML_DOTrSBML_DOT__peg_._839 and 1624__SBML_DOTrSBML_DOT__peg_._839

Genes: 1624__SBML_DOTrSBML_DOT__peg_._956, 1624__SBML_DOTrSBML_DOT__peg_._1894, 1624__SBML_DOTrSBML_DOT__peg_._839